# Cardiolipin Biosynthesis CL(i-12:0/i-21:0/i-24:0/i-14:0) (SMP0054284, PW055192)

Organism: Homo sapiens
Category: Disease

## Reactions
1. NADH + Dihydroxyacetone phosphate + Hydrogen Ion => NAD + Glycerol 3-phosphate; enzyme: Glycerol-3-phosphate dehydrogenase [NAD(+)], cytoplasmic (GPD1)
2. Isododecanoyl-CoA + Glycerol 3-phosphate => Coenzyme A + LPA(i-12:0/0:0); enzyme: Glycerol-3-phosphate acyltransferase 1, mitochondrial (GPAM)
3. LPA(i-12:0/0:0) + Isoheneicosanoyl-CoA => Coenzyme A + PA(i-12:0/i-21:0); enzyme: 1-acyl-sn-glycerol-3-phosphate acyltransferase epsilon (AGPAT5)
4. Cytidine triphosphate + PA(i-12:0/i-21:0) => CDP-DG(i-12:0/i-21:0) + Pyrophosphate; enzyme: Phosphatidate cytidylyltransferase 2 (CDS2); EC 2.7.7.41
5. CDP-DG(i-12:0/i-21:0) + Glycerol 3-phosphate => Cytidine monophosphate + PGP(i-12:0/i-21:0); enzyme: CDP-diacylglycerol--glycerol-3-phosphate 3-phosphatidyltransferase, mitochondrial (PGS1); EC 2.7.8.5
6. Water + PGP(i-12:0/i-21:0) => Phosphate + PG(i-12:0/i-21:0); enzyme: Phosphatidylglycerophosphatase and protein-tyrosine phosphatase 1 (PTPMT1)
7. CDP-DG(i-24:0/i-14:0) + PG(i-12:0/i-21:0) => Cytidine monophosphate + CL(i-12:0/i-21:0/i-24:0/i-14:0); enzyme: Cardiolipin synthase (CRLS1)

## Linked pathways
Glycolysis via Dihydroxyacetone phosphate

## Proteins
Phosphatidate cytidylyltransferase 2 (CDS2, O95674); Cardiolipin synthase (CRLS1, Q9UJA2); CDP-diacylglycerol--glycerol-3-phosphate 3-phosphatidyltransferase, mitochondrial (PGS1, Q32NB8); Glycerol-3-phosphate acyltransferase 1, mitochondrial (GPAM, Q9HCL2); Glycerol-3-phosphate dehydrogenase [NAD(+)], cytoplasmic (GPD1, P21695); Phosphatidylglycerophosphatase and protein-tyrosine phosphatase 1 (PTPMT1, Q8WUK0); 1-acyl-sn-glycerol-3-phosphate acyltransferase epsilon (AGPAT5, Q9NUQ2)

## Metabolites
CDP-DG(i-12:0/i-21:0); CDP-DG(i-24:0/i-14:0); CL(i-12:0/i-21:0/i-24:0/i-14:0); Coenzyme A; Cytidine monophosphate; Cytidine triphosphate; Dihydroxyacetone phosphate; Glycerol 3-phosphate; Hydrogen Ion; Isododecanoyl-CoA; Isoheneicosanoyl-CoA; LPA(i-12:0/0:0); NAD; NADH; PA(i-12:0/i-21:0); PG(i-12:0/i-21:0); PGP(i-12:0/i-21:0); Phosphate; Pyrophosphate; Water

## Description
Cardiolipin (CL) is an important component of the inner mitochondrial membrane where it constitutes about 20% of the total lipid composition. It is essential for the optimal function of numerous enzymes that are involved in mitochondrial energy metabolism. (Wikipedia) Cardiolipin biosynthesis occurs mainly in the mitochondria, but there also exists an alternative synthesis route for CDP-diacylglycerol that takes place in the endoplasmic reticulum. This second route may supplement this pathway. All membrane-localized enzymes are coloured dark green in the image. First, dihydroxyacetone phosphate (or glycerone phosphate) from glycolysis is used by the cytosolic enzyme glycerol-3-phosphate dehydrogenase [NAD(+)] to synthesize sn-glycerol 3-phosphate. Second, the mitochondrial outer membrane enzyme glycerol-3-phosphate acyltransferase esterifies an acyl-group to the sn-1 position of sn-glycerol 3-phosphate to form 1-acyl-sn-glycerol 3-phosphate (lysophosphatidic acid or LPA). Third, the enzyme 1-acyl-sn-glycerol-3-phosphate acyltransferase converts LPA into phosphatidic acid (PA or 1,2-diacyl-sn-glycerol 3-phosphate) by esterifying an acyl-group to the sn-2 position of the glycerol backbone. PA is then transferred to the inner mitochondrial membrane to continue cardiolipin synthesis. Fourth, magnesium-dependent phosphatidate cytidylyltransferase catalyzes the conversion of PA into CDP-diacylglycerol. Fifth, CDP-diacylglycerol--glycerol-3-phosphate 3-phosphatidyltransferase synthesizes phosphatidylglycerophosphate (PGP). Sixth, phosphatidylglycerophosphatase and protein-tyrosine phosphatase dephosphorylates PGP to form phosphatidylglycerol (PG). Last, cardiolipin synthase catalyzes the synthesis of cardiolipin by transferring a phosphatidyl group from a second CDP-diacylglycerol to PG. It requires a divalent metal cation cofactor. Newly synthesized cardiolipins undergo remodeling, a process carried out by the enzyme tafazzin. A mutated tafazzin gene disrupts this post-synthetic remodeling and causes Barth syndrome (BTHS), an X-linked human disease (PMID: 16973164). BTHS patients seem to lack acyl specificity and consequently, many potential cardiolipin species can exist (PMID: 16226238).

## References
PMID 16678169, PMID 21173190, PMID 22409430, PMID 18238778, PMID 16460752, PMID 24549054, PMID 7772607, PMID 14702039, PMID 17974005